ModelinRefCondition_lipidAds_c (bgoli/cbmpy-dev): Porphyrin and chlorophyll metabolism
Organism: an organism or community that the file does not name
19 reactions.
The model file names no subsystems; reactions are grouped by the subsystem or pathway that their identifiers have in BiGG, VMH, KEGG or MetaCyc, so a group may be only a fragment of its pathway.

1. precorrin-6A reductase, EC 1.3.1.54
   H+ + NADPH + Precorrin 6A → NADP+ + Precorrin 6B  (cytosol)

2. precorrin-6Y C5,15-methyltransferase (decarboxylating), EC 2.1.1.132
   2 S-Adenosyl-L-methionine + Precorrin 6B → 2 H+ + CO2 + 2 S-Adenosyl-L-homocysteine + Precorrin 8  (cytosol)

3. Hydrogenobyrinate  <=> Hydrogenobyrinate a,c diamide
   2 ATP + H2O + 2 L-Glutamine + Reduced ferredoxin + Hydrogenobyrinate → 2 ADP + H+ + Diphosphate + 2 L-Glutamate + Oxidized ferredoxin + Hydrogenobyrinate a,c diamide  (cytosol)

4. chlorophyll a synthase, EC 2.5.1.62
   H+ + Chlorophyllide a + Phytyl diphosphate → Diphosphate + Chlorophyll a  (cytosol)

5. precorrin-2 C20-methyltransferase, EC 2.1.1.130
   S-Adenosyl-L-methionine + dihydrosirohydrochlorin → H+ + S-Adenosyl-L-homocysteine + Precorrin 3 A  (cytosol)

6. Precorrin 3A + Oxygen <=> Precorrin 3B
   H+ + 0.5 O2 + Precorrin 3 A → Precorrin 3B  (cytosol)

7. precorrin-3B C17-methyltransferase, EC 2.1.1.131
   S-Adenosyl-L-methionine + Precorrin 3B → 3 H+ + S-Adenosyl-L-homocysteine + Precorrin 4  (cytosol)

8. precorrin-4 C11-methyltransferase, EC 2.1.1.133
   S-Adenosyl-L-methionine + Precorrin 4 → H+ + S-Adenosyl-L-homocysteine + Precorrin 5  (cytosol)

9. cob(I)yrinic acid a,c-diamide adenosyltransferase, EC 2.5.1.17
   ATP + H+ + Cob(I)yrinate a,c diamide → Adenosyl cobyrinate diamide + Inorganic triphosphate  (cytosol)

10. uroporphyrinogen decarboxylase (uroporphyrinogen I), EC 4.1.1.37
   4 H+ + Uroporphyrinogen I → 4 CO2 + Coproporphyrinogen I  (cytosol)

11. Mg-protoporphyrin IX magnesium-lyase, EC 6.6.1.1
   ATP + H2O + Protoporphyrin + magnesium ⇌ ADP + 3 H+ + Phosphate + Magnesium protoporphyrin  (cytosol)

12. S-adenosyl-L-methionine_magnesium-protoporphyrin-IX O-methyltransferase, EC 2.1.1.11
   S-Adenosyl-L-methionine + Magnesium protoporphyrin → S-Adenosyl-L-homocysteine + Magnesium protoporphyrin monomethyl ester  (cytosol)

13. magnesium-protoporphyrin-IX 13-monomethyl ester,NADPH_h2o oxidoreductase (hydroxylating)
   H2O + NADP+ + Magnesium protoporphyrin monomethyl ester → H+ + NADPH + 13(1)-Hydroxy-magnesium-protoporphyrin IX 13-monomethyl ester  (cytosol)

14. magnesium-protoporphyrin-IX 13-monomethyl ester,NADPH_oxygen oxidoreductase (hydroxylating), EC 1.14.13.81
   H+ + O2 + NADPH + 13(1)-Hydroxy-magnesium-protoporphyrin IX 13-monomethyl ester → 2 H2O + NADP+ + 13(1)-Oxo-magnesium-protoporphyrin IX 13-monomethyl ester  (cytosol)

15. magnesium-protoporphyrin-IX 13-monomethyl ester NADPH_oxygen oxidoreductase (hydroxylating), EC 1.14.13.81
   H+ + O2 + NADPH + 13(1)-Oxo-magnesium-protoporphyrin IX 13-monomethyl ester → 2 H2O + NADP+ + Divinylprotochlorophyllide  (cytosol)

16. divinyl protochlorophyllide a 8-vinyl-reductase, EC 1.3.1.75
   H+ + NADPH + Divinylprotochlorophyllide → NADP+ + Protochlorophyllide  (cytosol)

17. magnesium-protoporphyrin-IX 13-monomethyl ester,NADPH
   NADP+ + 13(1)-Oxo-magnesium-protoporphyrin IX 13-monomethyl ester → H+ + NADPH + Divinylprotochlorophyllide  (cytosol)

18. magnesium-protoporphyrin-IX 13-monomethyl ester,NADPH
   NADP+ + 13(1)-Hydroxy-magnesium-protoporphyrin IX 13-monomethyl ester → H+ + NADPH + 13(1)-Oxo-magnesium-protoporphyrin IX 13-monomethyl ester  (cytosol)

19. magnesium-protoporphyrin-IX 13-monomethyl ester,NADPH_oxygen oxidoreductase (hydroxylating), EC 1.14.13.81
   H+ + O2 + NADPH + Magnesium protoporphyrin monomethyl ester → H2O + NADP+ + 13(1)-Hydroxy-magnesium-protoporphyrin IX 13-monomethyl ester  (cytosol)